Aminobenzoate degradation in Streptococcus pyogenes A20
Subsystem of Path2Models BMID000000142500, a genome-scale metabolic model of Streptococcus pyogenes A20. It holds 4 reactions and 5 genes.
The model assigns no subsystems; reactions are grouped by the KEGG pathway of their KEGG reaction, so a group may be only a fragment of its pathway. Arrows are two-way because the pipeline did not curate directions.

1. 4-Nitrophenyl phosphate phosphohydrolase, EC 3.1.3.1, 3.1.3.2, 3.1.3.41
   H2O + 4-nitrophenyl phosphate <=> H(+) + 4-nitrophenolate + phosphate  (intracellular)
   Genes: A20_0874

2. Benzoyl phosphate phosphohydrolase, EC 3.6.1.7
   H2O + Benzoyl phosphate <=> 2 H(+) + benzoate + phosphate  (intracellular)
   Genes: A20_0345c

3. Acylamide aminohydrolase, EC 3.5.1.13, 3.5.1.4, 3.5.5.1
   H2O + benzamide <=> NH4(+) + benzoate  (intracellular)
   Genes: A20_0747

4. 3-hydroxy-5-oxohexanoyl-CoA:acetate CoA-transferase, EC 2.8.3.-, 2.8.3.8
   acetate + 3-hydroxy-5- oxohexanoyl-CoA <=> acetyl-CoA(4-) + 3-hydroxy-5-oxohexanoate  (intracellular)
   Genes: A20_0169 or A20_1388